Urea cycle in Ruminococcus bicirculans 80/3
Subsystem of AGORA 1.03 Ruminococcus bicirculans 80/3, a genome-scale metabolic model of Ruminococcus bicirculans 80/3. It holds 5 reactions and 4 genes.

- Acetyl-CoA + L-glutamate(1-) => N-acetyl-L-glutamate(2-) + CoA + H+ in the cytosol. N-acetylglutamate synthase (EC 2.3.1.1), encoded by 1160721.6.peg.1673.
- 2-acetamido-5-oxopentanoate + NADP+ + phosphate <=> N-acetyl-L-gamma-glutamyl phosphate(3-) + H+ + NADPH in the cytosol. N-acetyl-g-glutamyl-phosphate reductase (EC 1.2.1.38), encoded by 1160721.6.peg.1672.
- L-Glutamate 5-semialdehyde => 1-Pyrroline-5-carboxylate + H2O + H+ in the cytosol. L-Glutamate 5-Semialdehyde Dehydratase (Spontaneous), no gene assigned.
- Carbamoyl phosphate + Ornithine <=> L-citrulline + H+ + phosphate in the cytosol. ornithine carbamoyltransferase (EC 2.1.3.3), encoded by 1160721.6.peg.1676.
- S-Adenosylmethioninamine + Putrescine => 5-Methylthioadenosine + H+ + Spermidine in the cytosol. Spermidine Synthase (EC 2.5.1.16), encoded by 1160721.6.peg.1092.